AGORA2 Acinetobacter baumannii AB 2008 15 45: Alanine and aspartate metabolism
Organism: Acinetobacter baumannii AB 2008 15 45
10 reactions and 18 genes.

1. Alanine Racemase (ALAR), EC 5.1.1.1
   L-alanine <=> D-alanine  (cytosol)
   Genes: 1221256.3.1424.peg or 1221256.3.1974.peg
   Rhea 20252; KEGG R00401; MetaNetX MNXR95693

2. D-alanine--D-alanine ligase (EC 6.3.2.4) (ALAALA)
   2 D-alanine + ATP => ADP + D-Alanyl-D-alanine + H+ + phosphate  (cytosol)
   MetaNetX MNXR614

3. D-Amino acid dehydrogenase (DAAD), EC 1.4.99.1
   D-alanine + FAD + H2O => FADH2 + Ammonium + Pyruvate  (cytosol)
   Genes: B752_RS0113260 or B752_RS0107500
   MetaNetX MNXR82105

4. ala-L[c]:3-oxopropanoate aminotransferase (L_ALAOPAT), EC 2.6.1.18
   2-methyl-3-oxopropanoate + L-alanine <=> (S)-3-aminoisobutyric acid + Pyruvate  (cytosol)
   Genes: B752_RS0113430
   MetaNetX MNXR6030

5. Argininosuccinate Lyase (ARGSL), EC 4.3.2.1
   N(omega)-(L-Arginino)succinate <=> L-arginine + Fumarate  (cytosol)
   Genes: 1221256.3.1094_26.peg or 1221256.3.1237_25.peg
   Rhea 24023; KEGG R01086; MetaNetX MNXR95948

6. Argininosuccinate Synthase (ARGSS), EC 6.3.4.5
   L-aspartate + ATP + L-citrulline => AMP + N(omega)-(L-Arginino)succinate + H+ + Diphosphate  (cytosol)
   Genes: 1221256.3.460_23.peg
   Rhea 10935; KEGG R01954; MetaNetX MNXR95949

7. Asparagine Synthase (Glutamine-Hydrolysing) (ASNS1), EC 6.3.5.4
   L-aspartate + ATP + L-glutamine + H2O => AMP + L-asparagine + L-glutamate + H+ + Diphosphate  (cytosol)
   Rhea 12231; KEGG R00578; MetaNetX MNXR96059

8. L-Asparagine Amidohydrolase / Cyanoamino Acid Metabolism / Nitrogen Metabolism Ec:3.5.1.1 Ec:3.5.1.38 (r0127)
   L-asparagine + H2O => L-aspartate + Ammonium  (cytosol)
   Genes: 1221256.3.187_16.peg or 1221256.3.412_15.peg
   MetaNetX MNXR81754

9. L-aspartase (ASPT), EC 4.3.1.1
   L-aspartate => Fumarate + Ammonium  (cytosol)
   Genes: B752_RS0110015
   Rhea 16604; KEGG R00490; MetaNetX MNXR96099

10. Aspartate Transaminase (ASPTA), EC 2.6.1.1
   2-Oxoglutarate + L-aspartate <=> L-glutamate + Oxaloacetate  (cytosol)
   Genes: 1221256.3.2566.peg or 1221256.3.2644.peg or 1221256.3.2961.peg or 1221256.3.2976.peg or 1221256.3.3805.peg or 1221256.3.634.peg or 1221256.3.702.peg
   Rhea 21827; KEGG R00355; MetaNetX MNXR96079